Retinol metabolism in Asticcacaulis excentricus (strain ATCC 15261 / DSM 4724 / VKM B-1370 / CB 48)
Subsystem of Path2Models BMID000000141197, a genome-scale metabolic model of Asticcacaulis excentricus (strain ATCC 15261 / DSM 4724 / VKM B-1370 / CB 48). It holds 3 reactions and 10 genes.
The model assigns no subsystems; reactions are grouped by the KEGG pathway of their KEGG reaction, so a group may be only a fragment of its pathway. Arrows are two-way because the pipeline did not curate directions.

- H(+) + NADH(2-) + retinal ⇌ all-trans-retinol + NAD(+) in the intracellular. retinol:NAD+ oxidoreductase (EC 1.1.1.1, 1.1.1.105), encoded by Astex_1746 or Astex_3082.
- H(+) + retinal + NADPH ⇌ all-trans-retinol + NADP(+) in the intracellular. retinol: NADP+ oxidoreductase (EC 1.1.1.-, 1.1.1.105, 1.1.1.300), encoded by Astex_1746 or Astex_3082.
- H2O + all-trans-retinyl palmitate ⇌ H(+) + palmitate + all-trans-retinol in the intracellular. retinyl-palmitate palmitohydrolase (EC 3.1.1.-, 3.1.1.1, 3.1.1.13, 3.1.1.21, 3.1.1.3, 3.1.1.64), encoded by MetaCyc_GJ7A_2502_MONOMER or MetaCyc_GJ7A_2644_MONOMER or MetaCyc_GJ7A_3274_MONOMER or MetaCyc_GJ7A_3465_MONOMER or MetaCyc_GJ7A_390_MONOMER or MetaCyc_GJ7A_1093_MONOMER or MetaCyc_GJ7A_1234_MONOMER or MetaCyc_GJ7A_1915_MONOMER.

Genes: Astex_1746, Astex_3082, MetaCyc_GJ7A_2502_MONOMER, MetaCyc_GJ7A_2644_MONOMER, MetaCyc_GJ7A_3274_MONOMER, MetaCyc_GJ7A_3465_MONOMER, MetaCyc_GJ7A_390_MONOMER, MetaCyc_GJ7A_1093_MONOMER, MetaCyc_GJ7A_1234_MONOMER, MetaCyc_GJ7A_1915_MONOMER